# Cardiolipin Biosynthesis CL(22:5(4Z,7Z,10Z,13Z,16Z)/16:1(9Z)/18:1(9Z)/22:5(7Z,10Z,13Z,16Z,19Z)) (SMP0689744)

Organism: Rattus norvegicus
Category: Metabolite Pathway / Metabolic

## Description
Cardiolipin (CL) is an important component of the inner mitochondrial membrane where it constitutes about 20% of the total lipid composition. It is essential for the optimal function of numerous enzymes that are involved in mitochondrial energy metabolism (Wikipedia). Cardiolipin biosynthesis occurs mainly in the mitochondria, but there also exists an alternative synthesis route for CDP-diacylglycerol that takes place in the endoplasmic reticulum. This second route may supplement this pathway. All membrane-localized enzymes are coloured dark green in the image. First, dihydroxyacetone phosphate (or glycerone phosphate) from glycolysis is used by the cytosolic enzyme glycerol-3-phosphate dehydrogenase [NAD(+)] to synthesize sn-glycerol 3-phosphate. Second, the mitochondrial outer membrane enzyme glycerol-3-phosphate acyltransferase esterifies an acyl-group to the sn-1 position of sn-glycerol 3-phosphate to form 1-acyl-sn-glycerol 3-phosphate (lysophosphatidic acid or LPA). Third, the enzyme 1-acyl-sn-glycerol-3-phosphate acyltransferase converts LPA into phosphatidic acid (PA or 1,2-diacyl-sn-glycerol 3-phosphate) by esterifying an acyl-group to the sn-2 position of the glycerol backbone. PA is then transferred to the inner mitochondrial membrane to continue cardiolipin synthesis. Fourth, magnesium-dependent phosphatidate cytidylyltransferase catalyzes the conversion of PA into CDP-diacylglycerol. Fifth, CDP-diacylglycerol--glycerol-3-phosphate 3-phosphatidyltransferase synthesizes phosphatidylglycerophosphate (PGP). Sixth, phosphatidylglycerophosphatase and protein-tyrosine phosphatase dephosphorylates PGP to form phosphatidylglycerol (PG). Last, cardiolipin synthase catalyzes the synthesis of cardiolipin by transferring a phosphatidyl group from a second CDP-diacylglycerol to PG. It requires a divalent metal cation cofactor.

## References
PMID 15057822, PMID 22673903, PMID 15489334, PMID 15632090